Purine metabolism in Blattabacterium sp. (Blattella germanica) str. Bge
Subsystem of KBase model GCF_000022605.2, a genome-scale metabolic model of Blattabacterium sp. (Blattella germanica) str. Bge. It holds 34 reactions and 21 genes.
The model file names no subsystems; reactions are grouped by the subsystem or pathway that their identifiers have in BiGG, VMH, KEGG or MetaCyc, so a group may be only a fragment of its pathway.

1. inosine:phosphate alpha-D-ribosyltransferase (rxn01358_c0), EC 2.4.2.1, 2.4.2.15
   Phosphate + Inosine ⇌ HYXN + Ribose 1-phosphate  (cytosol)
   Genes: BLBBGE_RS01855

2. Deoxyinosine:orthophosphate ribosyltransferase (rxn01985_c0), EC 2.4.2.1, 2.4.2.4
   Phosphate + Deoxyinosine ⇌ HYXN + deoxyribose-1-phosphate  (cytosol)
   Genes: BLBBGE_RS01855

3. Deoxyadenosine:orthophosphate ribosyltransferase (rxn01859_c0), EC 2.4.2.1
   Phosphate + Deoxyadenosine ⇌ Adenine + deoxyribose-1-phosphate  (cytosol)
   Genes: BLBBGE_RS01855

4. Adenosine:phosphate alpha-D-ribosyltransferase (rxn01138_c0), EC 2.4.2.1
   Phosphate + Adenosine ⇌ Adenine + Ribose 1-phosphate  (cytosol)
   Genes: BLBBGE_RS01855

5. guanosine:phosphate alpha-D-ribosyltransferase (rxn01548_c0), EC 2.4.2.1, 2.4.2.15
   Phosphate + Guanosine ⇌ Guanine + Ribose 1-phosphate  (cytosol)
   Genes: BLBBGE_RS01855

6. Deoxyguanosine:orthophosphate ribosyltransferase (rxn01446_c0), EC 2.4.2.1, 2.4.2.4
   Phosphate + Deoxyguanosine ⇌ Guanine + deoxyribose-1-phosphate  (cytosol)
   Genes: BLBBGE_RS01855

7. Xanthosine:orthophosphate ribosyltransferase (rxn01649_c0), EC 2.4.2.-, 2.4.2.1
   Phosphate + Xanthosine ⇌ XAN + Ribose 1-phosphate  (cytosol)
   Genes: BLBBGE_RS01855

8. ATP:AMP phosphotransferase (rxn00097_c0), EC 2.7.4.3
   ATP + AMP + H+ ⇌ 2 ADP  (cytosol)
   Genes: BLBBGE_RS01055

9. 1-(5-Phospho-D-ribosyl)-5-amino-4-imidazolecarboxylate carboxy-lyase (rxn02938_c0), EC 4.1.1.21
   H+ + 5'-Phosphoribosyl-4-carboxy-5-aminoimidazole → CO2 + AIR  (cytosol)
   Genes: BLBBGE_RS02400 or BLBBGE_RS02400

10. 2-(Formamido)-N1-(5-phosphoribosyl)acetamidine cyclo-ligase (ADP-forming) (rxn02937_c0), EC 6.3.3.1
   ATP + 5'-Phosphoribosylformylglycinamidine ⇌ ADP + Phosphate + H+ + AIR  (cytosol)
   Genes: BLBBGE_RS02385

11. rxn04457 (rxn04457_c0)
   5-Hydroxy-2-oxo-4-ureido-2,5-dihydro-1H-imidazole-5-carboxylate → CO2 + (R)-Allantoin  (cytosol)

12. 5-phosphoribosylamine:diphosphate phospho-alpha-D-ribosyltransferase (glutamate-amidating) (rxn00790_c0), EC 2.4.2.14
   H2O + L-Glutamine + PRPP → PPi + L-Glutamate + H+ + 5-Phosphoribosylamine  (cytosol)
   Genes: BLBBGE_RS02390

13. 5-Phospho-D-ribosylamine:glycine ligase (ADP-forming) (rxn02895_c0), EC 6.3.4.13
   ATP + Glycine + 5-Phosphoribosylamine → ADP + Phosphate + H+ + GAR  (cytosol)
   Genes: BLBBGE_RS02370

14. 10-Formyltetrahydrofolate:5'-phosphoribosylglycinamide formyltransferase (rxn03004_c0), EC 2.1.2.2
   10-Formyltetrahydrofolate + GAR ⇌ H+ + Tetrahydrofolate + N-Formyl-GAR  (cytosol)
   Genes: BLBBGE_RS02380

15. 10-Formyltetrahydrofolate:5'-phosphoribosyl-5-amino-4-imidazolecarboxamide formyltransferase (rxn03137_c0), EC 2.1.2.3
   10-Formyltetrahydrofolate + AICAR ⇌ Tetrahydrofolate + FAICAR  (cytosol)
   Genes: BLBBGE_RS02375

16. IMP 1,2-hydrolase (decyclizing) (rxn00832_c0), EC 2.1.2.3, 3.5.4.10
   H2O + IMP ⇌ FAICAR  (cytosol)
   Genes: BLBBGE_RS02375

17. 5'-Phosphoribosylformylglycinamide:L-glutamine amido-ligase (ADP-forming) (rxn03084_c0), EC 6.3.5.3
   H2O + ATP + L-Glutamine + N-Formyl-GAR → ADP + Phosphate + L-Glutamate + H+ + 5'-Phosphoribosylformylglycinamidine  (cytosol)
   Genes: BLBBGE_RS02405

18. ATP:GDP phosphotransferase (rxn00237_c0), EC 2.7.4.6
   ATP + GDP ⇌ ADP + GTP  (cytosol)
   Genes: BLBBGE_RS02240

19. IMP:L-aspartate ligase (GDP-forming) (rxn00838_c0), EC 6.3.4.4
   GTP + L-Aspartate + IMP → Phosphate + GDP + 2 H+ + Adenylosuccinate  (cytosol)
   Genes: BLBBGE_RS02415

20. N6-(1,2-dicarboxyethyl)AMP AMP-lyase (fumarate-forming) (rxn00800_c0), EC 4.3.2.2
   Adenylosuccinate ⇌ AMP + Fumarate  (cytosol)
   Genes: BLBBGE_RS02410

21. 1-(5'-Phosphoribosyl)-5-amino-4-(N-succinocarboxamide)-imidazole AMP-lyase (rxn03136_c0), EC 4.3.2.2
   SAICAR ⇌ H+ + Fumarate + AICAR  (cytosol)
   Genes: BLBBGE_RS02410

22. ATP:(d)GMP phosphotransferase (rxn01509_c0), EC 2.7.4.12, 2.7.4.8
   ATP + H+ + dGMP ⇌ ADP + dGDP  (cytosol)
   Genes: BLBBGE_RS01460

23. ATP:dGDP phosphotransferase (rxn01353_c0), EC 2.7.4.6
   ATP + dGDP ⇌ ADP + dGTP  (cytosol)
   Genes: BLBBGE_RS02240

24. 1-(5-Phosphoribosyl)-5-amino-4-carboxyimidazole:L-aspartate ligase (ADP-forming) (rxn03147_c0), EC 6.3.2.6
   ATP + L-Aspartate + 5'-Phosphoribosyl-4-carboxy-5-aminoimidazole → ADP + Phosphate + H+ + SAICAR  (cytosol)
   Genes: BLBBGE_RS02395

25. ATP:IDP phosphotransferase (rxn00515_c0), EC 2.7.4.6
   ATP + IDP ⇌ ADP + ITP  (cytosol)
   Genes: BLBBGE_RS02240

26. 2'-Deoxyadenosine 5'-diphosphate:oxidized-thioredoxin 2'-oxidoreductase (rxn05231_c0), EC 1.17.4.1
   ADP + trdrd → H2O + dADP + trdox  (cytosol)
   Genes: BLBBGE_RS03125 or BLBBGE_RS01520

27. ATP:dAMP phosphotransferase (rxn01127_c0), EC 2.7.4.11, 2.7.4.3
   ATP + H+ + dAMP ⇌ ADP + dADP  (cytosol)
   Genes: BLBBGE_RS01055

28. ATP:dADP phosphotransferase (rxn00839_c0), EC 2.7.4.6
   ATP + dADP ⇌ ADP + dATP  (cytosol)
   Genes: BLBBGE_RS02240

29. ATP:sulfate adenylyltransferase (rxn00379_c0), EC 2.7.7.4
   ATP + Sulfate ⇌ PPi + APS  (cytosol)
   Genes: BLBBGE_RS01345 or BLBBGE_RS01350

30. Urea amidohydrolase (rxn00101_c0), EC 3.5.1.5
   H2O + 2 H+ + Urea → CO2 + 2 NH3  (cytosol)
   Genes: BLBBGE_RS02490 and BLBBGE_RS02485

31. 2'-Deoxyguanosine 5'-diphosphate:oxidized-thioredoxin 2'-oxidoreductase (rxn05233_c0), EC 1.17.4.1
   GDP + trdrd → H2O + dGDP + trdox  (cytosol)
   Genes: BLBBGE_RS03125 or BLBBGE_RS01520

32. IMP:NAD+ oxidoreductase (rxn00834_c0), EC 1.1.1.205
   H2O + NAD + IMP → NADH + H+ + XMP  (cytosol)

33. Xanthosine-5'-phosphate:L-glutamine amido-ligase (AMP-forming) (rxn00917_c0), EC 6.3.5.2
   H2O + ATP + L-Glutamine + XMP → PPi + AMP + L-Glutamate + 3 H+ + GMP  (cytosol)
   Genes: BLBBGE_RS02365

34. ATP:GMP phosphotransferase (rxn00239_c0), EC 2.7.4.8
   ATP + H+ + GMP ⇌ ADP + GDP  (cytosol)
   Genes: BLBBGE_RS01460

Genes: BLBBGE_RS01855, BLBBGE_RS02410, BLBBGE_RS01055, BLBBGE_RS02400, BLBBGE_RS02365, BLBBGE_RS02390, BLBBGE_RS02240, BLBBGE_RS02415, BLBBGE_RS01460, BLBBGE_RS02395, BLBBGE_RS02375, BLBBGE_RS02370, BLBBGE_RS03125, BLBBGE_RS01520, BLBBGE_RS01345, BLBBGE_RS01350, BLBBGE_RS02490, BLBBGE_RS02485, BLBBGE_RS02385, BLBBGE_RS02405, BLBBGE_RS02380